One subsystem of 2702.451 (emmamglass/bacterialvaginosis_interactions), a genome-scale metabolic model of Gardnerella vaginalis: 14 reactions and 9 genes.
The model file names no subsystems; reactions are grouped by the subsystem or pathway that their identifiers have in BiGG, VMH, KEGG or MetaCyc, so a group may be only a fragment of its pathway.
Gene identifiers with a prefix, such as lpil:LIP_0154, appear to be sequence matches in KEGG and can belong to other species.

reaction | equation | compartment | EC | gene rule | PMID
5-Formyltetrahydrofolate Cyclo-Ligase | 5-Formyltetrahydrofolate + ATP → ADP + Phosphate + 5-10-Methenyltetrahydrofolate | cytosol | 6.3.3.2 | lpil:LIP_0154 | -
Methenyltetrahydrofolate Cyclohydrolase | 10-Formyltetrahydrofolate + H+ ⇌ H2O + 5-10-Methenyltetrahydrofolate | cytosol | 3.5.4.9 | gva:HMPREF0424_0600 | -
Methylenetetrahydrofolate Dehydrogenase (Nadp+) | NADPH + 5-10-Methenyltetrahydrofolate ⇌ 5-10-Methylenetetrahydrofolate + NADP | cytosol | 1.5.1.5 | gva:HMPREF0424_0600 | -
5-Methyltetrahydrofolate:Nad+ Oxidoreductase | NADH + H+ + 5-10-Methylenetetrahydrofolate ⇌ NAD + 5-Methyltetrahydrofolate | cytosol | 1.5.1.20 | gva:HMPREF0424_0933 | -
5,10-methylenetetrahydrofolate reductase (FADH)-(NADP) | NADPH + H+ + 5-10-Methylenetetrahydrofolate ⇌ NADP + 5-Methyltetrahydrofolate | cytosol | 1.5.1.20 | gva:HMPREF0424_0933 | -
N2-Formyl-N1-(5-phospho-D-ribosyl)glycinamide formyltransferase | Tetrahydrofolate + N-Formyl-GAR + 2 H+ ⇌ GAR + H2O + 5-10-Methenyltetrahydrofolate | cytosol | 2.1.2.2 | gva:HMPREF0424_1029 | -
10-Formyltetrahydrofolate:L-methionyl-tRNA N-formyltransferase | L-Methionyl-tRNA + 10-Formyltetrahydrofolate ⇌ N-Formylmethionyl-tRNA + H+ + Tetrahydrofolate | cytosol | 2.1.2.9 | tmr:Tmar_0918 or gva:HMPREF0424_0899 or thep:DYI95_004580 | -
5,6,7,8-Tetrahydrofolate:Nadp+ Oxidoreductase | Folate + 2 NADPH + 2 H+ ⇌ 2 NADP + Tetrahydrofolate | cytosol | 1.5.1.3 | gva:HMPREF0424_0405 | -
5,6,7,8-tetrahydrofolate:NADP+ oxidoreductase | NADP + Tetrahydrofolate ⇌ NADPH + H+ + Dihydrofolate | cytosol | 1.5.1.3 | gva:HMPREF0424_0405 | -
Dihydrofolate:NAD+ oxidoreductase | Dihydrofolate + NAD ⇌ NADH + H+ + Folate | cytosol | 1.5.1.3 | gva:HMPREF0424_0405 | -
5,6,7,8-Tetrahydrofolate:NAD+ oxidoreductase | 2 NAD + Tetrahydrofolate ⇌ 2 NADH + 2 H+ + Folate | cytosol | 1.5.1.3 | gva:HMPREF0424_0405 | -
Dihydrofolate:NADP+ oxidoreductase | NADP + Dihydrofolate ⇌ NADPH + H+ + Folate | cytosol | 1.5.1.3 | gva:HMPREF0424_0405 | -
5,6,7,8-Tetrahydrofolate:NAD+ oxidoreductase | NADH + H+ + Dihydrofolate ⇌ NAD + Tetrahydrofolate | cytosol | 1.5.1.3 | gva:HMPREF0424_0405 | -
Formate--Tetrahydrofolate Ligase | ATP + Formate + Tetrahydrofolate ⇌ ADP + Phosphate + 10-Formyltetrahydrofolate | cytosol | 6.3.4.3 | gva:HMPREF0424_1261 | -

Subsystem: One carbon pool by folate